Cardiolipin Biosynthesis CL(20:4(5Z,8Z,11Z,14Z)/18:4(6Z,9Z,12Z,15Z)/22:5(4Z,7Z,10Z,13Z,16Z)/20:3(11Z,14Z,17Z)) (SMP0244417)

Organism: Homo sapiens
Category: Metabolite Pathway / Metabolic

Description:
Cardiolipin (CL) is an important component of the inner mitochondrial membrane where it constitutes about 20% of the total lipid composition. It is essential for the optimal function of numerous enzymes that are involved in mitochondrial energy metabolism (Wikipedia). Cardiolipin biosynthesis occurs mainly in the mitochondria, but there also exists an alternative synthesis route for CDP-diacylglycerol that takes place in the endoplasmic reticulum. This second route may supplement this pathway. All membrane-localized enzymes are coloured dark green in the image. First, dihydroxyacetone phosphate (or glycerone phosphate) from glycolysis is used by the cytosolic enzyme glycerol-3-phosphate dehydrogenase [NAD(+)] to synthesize sn-glycerol 3-phosphate. Second, the mitochondrial outer membrane enzyme glycerol-3-phosphate acyltransferase esterifies an acyl-group to the sn-1 position of sn-glycerol 3-phosphate to form 1-acyl-sn-glycerol 3-phosphate (lysophosphatidic acid or LPA). Third, the enzyme 1-acyl-sn-glycerol-3-phosphate acyltransferase converts LPA into phosphatidic acid (PA or 1,2-diacyl-sn-glycerol 3-phosphate) by esterifying an acyl-group to the sn-2 position of the glycerol backbone. PA is then transferred to the inner mitochondrial membrane to continue cardiolipin synthesis. Fourth, magnesium-dependent phosphatidate cytidylyltransferase catalyzes the conversion of PA into CDP-diacylglycerol. Fifth, CDP-diacylglycerol--glycerol-3-phosphate 3-phosphatidyltransferase synthesizes phosphatidylglycerophosphate (PGP). Sixth, phosphatidylglycerophosphatase and protein-tyrosine phosphatase dephosphorylates PGP to form phosphatidylglycerol (PG). Last, cardiolipin synthase catalyzes the synthesis of cardiolipin by transferring a phosphatidyl group from a second CDP-diacylglycerol to PG. It requires a divalent metal cation cofactor.

Proteins:
Glycerol-3-phosphate dehydrogenase [NAD(+)], cytoplasmic (GPD1, P21695); 1-Acyl-sn-glycerol-3-phosphate acyltransferase epsilon (AGPAT5, Q9NUQ2); Phosphatidate cytidylyltransferase 2 (CDS2, O95674); CDP-diacylglycerol--glycerol-3-phosphate 3-phosphatidyltransferase, mitochondrial (PGS1, Q32NB8); Phosphatidylglycerophosphatase and protein-tyrosine phosphatase 1 (PTPMT1, Q8WUK0); Cardiolipin synthase (CRLS1, Q9UJA2); Glycerol-3-phosphate acyltransferase

Genes in the diagram:
GPAM

Metabolites:
Arachidonyl-CoA; Coenzyme A; Cytidine monophosphate; Cytidine triphosphate; Dihydroxyacetone phosphate; Glycerol 3-phosphate; Hydrogen Ion; LysoPA(20:4(5Z,8Z,11Z,14Z)/0:0); NAD; NADH; PA(20:4(5Z,8Z,11Z,14Z)/18:4(6Z,9Z,12Z,15Z)); PG(16:0/16:0); Phosphate; Pyrophosphate; Stearidonoyl-CoA; Water

Reactions among these elements:
1. Dihydroxyacetone phosphate + NADH => Glycerol 3-phosphate + NAD; catalyst: Glycerol-3-phosphate dehydrogenase [NAD(+)], cytoplasmic (GPD1)
2. Arachidonyl-CoA + Glycerol 3-phosphate => Coenzyme A + LysoPA(20:4(5Z,8Z,11Z,14Z)/0:0); catalyst: Glycerol-3-phosphate acyltransferase (GPAM)

References:
PMID 16678169, PMID 21173190, PMID 22409430, PMID 18238778, PMID 24549054, PMID 7772607, PMID 14702039, PMID 17974005